One subsystem of SRR9219854.asm1 (Gibbons-Lab/2021_microbiome_course_data), a genome-scale metabolic model of an organism or community that the file does not name: 7 reactions and 10 genes.
The model file names no subsystems; reactions are grouped by the subsystem or pathway that their identifiers have in BiGG, VMH, KEGG or MetaCyc, so a group may be only a fragment of its pathway.

- Crotonoyl-CoA + H+ + NADH → Butanoyl-CoA + NAD+ in the cytosol. Acyl-CoA dehydrogenase (butanoyl-CoA) (EC 1.3.1.44, 1.3.1.9, 1.3.99.2), encoded by k141_157_106. KEGG R01171; MetaNetX MNXR95305.
- H+ + Trans-Hex-2-enoyl-CoA + NADH ⇌ Hexanoyl-CoA (n-C6:0CoA) + NAD+ in the cytosol. Acyl-CoA dehydrogenase (hexanoyl-CoA) (EC 1.3.1.44), encoded by k141_157_106 or k141_87_37. MetaNetX MNXR95308.
- NAD+ + Octanoyl-CoA (n-C8:0CoA) ⇌ H+ + NADH + Trans-Oct-2-enoyl-CoA in the cytosol. Acyl-CoA dehydrogenase (octanoyl-CoA) (EC 1.3.99.3), encoded by k141_157_106 or k141_87_37. MetaNetX MNXR95310.
- ATP + CoA + Tetradecanoate (n-C14:0) → AMP + Diphosphate + Tetradecanoyl-CoA (n-C14:0CoA) in the cytosol. Fatty acid  CoA ligase  tetradecanoate, encoded by k141_211_96 or k141_224_20 or k141_242_25 or k141_251_9 or k141_92_17. MetaNetX MNXR99145.
- NAD+ + Tetradecanoyl-CoA (n-C14:0CoA) ⇌ H+ + NADH + Trans-Tetradec-2-enoyl-CoA in the cytosol. Acyl-CoA dehydrogenase (tetradecanoyl-CoA) (EC 1.3.99.3), encoded by k141_157_106 or k141_87_37. MetaNetX MNXR95315.
- (S)-3-Hydroxybutanoyl-CoA ⇌ (R)-3-Hydroxybutyryl-CoA in the cytosol. 3 hydroxyacyl CoA dehydratase  3 hydroxybutanoyl CoA, encoded by k141_224_36 or k141_88_76.
- (R)-3-Hydroxybutyryl-CoA + H2O → (R)-3-Hydroxybutanoate + CoA + H+ in the cytosol. R hydroxy acyl CoA thioesterase  C40, encoded by k141_70_45.

Genes: k141_157_106, k141_87_37, k141_211_96, k141_224_20, k141_242_25, k141_251_9, k141_92_17, k141_224_36, k141_88_76, k141_70_45

Subsystem: Fatty Acid Degradation